SRR9220238.asm1 (Gibbons-Lab/2021_microbiome_course_data): Tyrosine, Tryptophan, and Phenylalanine Metabolism
Organism: an organism or community that the file does not name
20 reactions and 25 genes.
The model file names no subsystems; reactions are grouped by the subsystem or pathway that their identifiers have in BiGG, VMH, KEGG or MetaCyc, so a group may be only a fragment of its pathway.

1. 3-deoxy-D-arabino-heptulosonate 7-phosphate synthetase (DDPA), EC 2.5.1.54
   D-Erythrose 4-phosphate + H2O + Phosphoenolpyruvate → 2-Dehydro-3-deoxy-D-arabino-heptonate 7-phosphate + Phosphate  (cytosol)
   Genes: k141_23_175 or k141_23_176

2. 3-dehydroquinate synthase (DHQS), EC 4.2.3.4
   2-Dehydro-3-deoxy-D-arabino-heptonate 7-phosphate → 3-Dehydroquinate + Phosphate  (cytosol)
   Genes: k141_22_271

3. 3-dehydroquinate dehydratase, irreversible (DHQTi), EC 4.2.1.10
   3-Dehydroquinate → 3-Dehydroshikimate + H2O  (cytosol)
   Genes: k141_16_43 or k141_22_271 or k141_22_272

4. Shikimate dehydrogenase (SHK3Dr), EC 1.1.1.25, 1.1.1.282
   3-Dehydroshikimate + H+ + NADPH ⇌ NADP+ + Shikimate  (cytosol)
   Genes: k141_22_271 or k141_22_404

5. Shikimate kinase (SHKK), EC 2.7.1.71
   ATP + Shikimate → ADP + H+ + Shikimate 5-phosphate  (cytosol)
   Genes: k141_22_271

6. 3-phosphoshikimate 1-carboxyvinyltransferase (PSCVT), EC 2.5.1.19
   Phosphoenolpyruvate + Shikimate 5-phosphate ⇌ 5-O-(1-Carboxyvinyl)-3-phosphoshikimate + Phosphate  (cytosol)
   Genes: k141_15_96 or k141_22_247 or k141_22_271

7. Chorismate synthase (CHORS), EC 4.2.3.5
   5-O-(1-Carboxyvinyl)-3-phosphoshikimate → Chorismate + Phosphate  (cytosol)
   Genes: k141_22_270

8. Anthranilate synthase (ANS), EC 4.1.3.27
   Chorismate + L-Glutamine → Anthranilate + L-Glutamate + H+ + Pyruvate  (cytosol)
   Genes: k141_20_52 or k141_22_462 or (k141_15_54 and k141_22_462) or (k141_20_52 and k141_22_462)

9. Anthranilate phosphoribosyltransferase (ANPRT), EC 2.4.2.18
   Anthranilate + 5-Phospho-alpha-D-ribose 1-diphosphate → Diphosphate + N-(5-Phospho-D-ribosyl)anthranilate  (cytosol)
   Genes: k141_15_54 or k141_20_52 or k141_22_462

10. Phosphoribosylanthranilate isomerase (irreversible) (PRAIi), EC 5.3.1.24
   N-(5-Phospho-D-ribosyl)anthranilate → 1-(2-Carboxyphenylamino)-1-deoxy-D-ribulose 5-phosphate  (cytosol)
   Genes: k141_15_157 or k141_22_57

11. Indole-3-glycerol-phosphate synthase (IGPS), EC 4.1.1.48
   1-(2-Carboxyphenylamino)-1-deoxy-D-ribulose 5-phosphate + H+ → C'-(3-Indolyl)-glycerol 3-phosphate + CO2 + H2O  (cytosol)
   Genes: k141_20_52 or k141_22_461

12. Tryptophan synthase (indoleglycerol phosphate) (TRPS1), EC 4.2.1.20
   C'-(3-Indolyl)-glycerol 3-phosphate + L-Serine → Glyceraldehyde 3-phosphate + H2O + L-Tryptophan  (cytosol)
   Genes: k141_22_460 or k141_22_461 or (k141_22_460 and k141_22_461)

13. Tryptophan synthase (indoleglycerol phosphate) (TRPS3), EC 4.1.2.8, 4.2.1.20
   C'-(3-Indolyl)-glycerol 3-phosphate → Glyceraldehyde 3-phosphate + Indole  (cytosol)
   Genes: k141_22_460 or k141_22_461 or (k141_22_460 and k141_22_461)

14. Tryptophan synthase (indole) (TRPS2), EC 4.2.1.122, 4.2.1.20
   Indole + L-Serine → H2O + L-Tryptophan  (cytosol)
   Genes: k141_22_461 or (k141_22_460 and k141_22_461)

15. Phenylalanine transaminase (PHETA1), EC 2.6.1.1, 2.6.1.5, 2.6.1.57, 2.6.1.9
   2-Oxoglutarate + L-Phenylalanine ⇌ L-Glutamate + Phenylpyruvate  (cytosol)
   Genes: k141_13_13 or k141_15_161 or k141_15_262 or k141_22_39 or k141_22_411 or k141_23_203 or k141_23_253

16. Tyrosine transaminase (TYRTA), EC 2.6.1.1, 2.6.1.5, 2.6.1.57, 2.6.1.9
   2-Oxoglutarate + L-Tyrosine ⇌ 3-(4-Hydroxyphenyl)pyruvate + L-Glutamate  (cytosol)
   Genes: k141_13_13 or k141_15_161 or k141_15_262 or k141_22_39 or k141_22_411 or k141_23_203 or k141_23_253

17. Tyrosine transaminase  irreversible (TYRTAi), EC 2.6.1.1, 2.6.1.5, 2.6.1.57, 2.6.1.9
   3-(4-Hydroxyphenyl)pyruvate + L-Glutamate → 2-Oxoglutarate + L-Tyrosine  (cytosol)
   Genes: k141_23_203

18. Chorismate mutase (CHORM), EC 5.4.99.5
   Chorismate → Prephenate  (cytosol)
   Genes: k141_16_58

19. Prephenate dehydrogenase (PPND), EC 1.3.1.12
   NAD+ + Prephenate → 3-(4-Hydroxyphenyl)pyruvate + CO2 + NADH  (cytosol)
   Genes: k141_15_96 or k141_16_58

20. Prephenate dehydratase (PPNDH), EC 4.2.1.51, 4.2.1.91
   H+ + Prephenate → CO2 + H2O + Phenylpyruvate  (cytosol)
   Genes: k141_15_97